One subsystem of AGORA2 Bacillus cereus VD214, a genome-scale metabolic model of Bacillus cereus VD214, version 2.01: 10 reactions and 19 genes.

1. N-acetylglutamate synthase, EC 2.3.1.1
   Acetyl-CoA + L-glutamate => N-acetyl-L-glutamate(2-) + CoA + H+  (cytosol)
   Genes: 1053245.3.4403_19_1.peg or 1053245.3.4403_19_1.peg

2. Acetylornithine deacetylase, reversible, EC 3.5.1.14, 3.5.1.16
   N(2)-acetyl-L-ornithine + H2O <=> Acetate + Ornithine  (cytosol)
   Genes: 1053245.3.2627_14.peg or 1053245.3.294_14.peg or 1053245.3.4401_8.peg

3. Glycine Amidinotransferase, Cytosolic, EC 2.1.4.1
   L-arginine + Glycine <=> guanidinoacetic acid + Ornithine  (cytosol)
   Genes: IKI_RS27910 or IKI_RS13780

4. ornithine carbamoyltransferase, EC 2.1.3.3
   Carbamoyl phosphate + Ornithine <=> L-citrulline + H+ + phosphate  (cytosol)
   Genes: 1053245.3.345_21.peg or 1053245.3.4400_21.peg

5. Ornithine Decarboxylase, EC 4.1.1.17
   H+ + Ornithine => CO2 + Putrescine  (cytosol)
   Genes: IKI_RS04550 or WP_000280670.1

6. Spermidine Synthase, EC 2.5.1.16
   S-Adenosylmethioninamine + Putrescine => 5-Methylthioadenosine + H+ + Spermidine  (cytosol)
   Genes: IKI_RS24165 or IKI_RS23365 or WP_016126423.1

7. N-acetyl-g-glutamyl-phosphate reductase, EC 1.2.1.38
   2-acetamido-5-oxopentanoate + NADP+ + phosphate <=> N-acetyl-L-gamma-glutamyl phosphate(3-) + H+ + NADPH  (cytosol)
   Genes: 1053245.3.4402_5.peg

8. Arginase, EC 3.5.3.1
   L-arginine + H2O => Ornithine + Urea  (cytosol)
   Genes: WP_000711577.1 or WP_001036986.1 or IKI_RS25535 or IKI_RS00925

9. L-Glutamate 5-Semialdehyde Dehydratase (Spontaneous)
   L-Glutamate 5-semialdehyde => 1-Pyrroline-5-carboxylate + H2O + H+  (cytosol)

10. L-Glutamine:Pyruvate Aminotransferase, EC 2.6.1.15
   L-glutamine + Pyruvate => 2-oxoglutaramate + L-alanine  (cytosol)
   Genes: WP_000920471.1

Genes: 1053245.3.4403_19_1.peg, 1053245.3.2627_14.peg, 1053245.3.294_14.peg, 1053245.3.4401_8.peg, 1053245.3.4402_5.peg, WP_000711577.1, WP_001036986.1, IKI_RS25535, IKI_RS00925, IKI_RS27910, IKI_RS13780, 1053245.3.345_21.peg, 1053245.3.4400_21.peg, IKI_RS04550, WP_000280670.1, IKI_RS24165, IKI_RS23365, WP_016126423.1, WP_000920471.1

Subsystem: Urea cycle